sucrose degradation II (sucrose synthase) in an organism or community that the file does not name
Subsystem of PJ (cumbof/muODE), a genome-scale metabolic model of an organism or community that the file does not name. It holds 12 reactions and 4 genes.

1. ATP:D-fructose 6-phosphotransferase, EC 2.7.1.1, 2.7.1.2
   ATP + D-Fructose -> H+ + ADP + D-fructose-6-phosphate  (cytosol)
   Genes: CP102285_1_3831

2. D-glucose-6-phosphate aldose-ketose-isomerase, EC 5.3.1.9
   D-glucose-6-phosphate <-> D-fructose-6-phosphate  (cytosol)
   Genes: CP102285_1_1823 or CP102285_1_2662

3. beta-D-Glucose 6-phosphate ketol-isomerase, EC 5.3.1.9
   beta-D-Glucose 6-phosphate <-> D-fructose-6-phosphate  (cytosol)
   Genes: CP102285_1_1823 or CP102285_1_2662

4. alpha-D-Glucose 1-phosphate 1,6-phosphomutase, EC 5.4.2.2
   Glucose-1-phosphate <-> D-glucose-6-phosphate  (cytosol)
   Genes: CP102285_1_363

5. alpha-D-Glucose 6-phosphate ketol-isomerase, EC 5.3.1.9
   D-glucose-6-phosphate <-> beta-D-Glucose 6-phosphate  (cytosol)
   Genes: CP102285_1_1823 or CP102285_1_2662

6. alpha-D-glucose 1,6-phosphomutase, EC 5.4.2.2
   Glucose-1-phosphate <-> beta-D-Glucose 6-phosphate  (cytosol)
   Genes: CP102285_1_363

7. D-Ribose 1,5-phosphomutase, EC 5.4.2.2
   Ribose 1-phosphate <-> ribose-5-phosphate  (cytosol)
   Genes: CP102285_1_363

8. alpha-D-Hexose 1-phosphate 1,6-phosphomutase, EC 5.4.2.2
   alpha-D-Hexose 1-phosphate <-> alpha-D-Hexose 6-phosphate  (cytosol)
   Genes: CP102285_1_363

9. ATP:D-fructose 6-phosphotransferase, EC 2.7.1.1, 2.7.1.2
   ATP + D-Fructose -> H+ + ADP + 6-O-phosphonato-beta-D-fructofuranose  (cytosol)
   Genes: CP102285_1_3831

10. alpha-D-Glucose 6-phosphate ketol-isomerase, EC 5.3.1.9
   6-O-phosphonato-alpha-D-glucopyranose <-> 6-O-phosphonato-beta-D-fructofuranose  (cytosol)
   Genes: CP102285_1_1823 or CP102285_1_2662

11. D-Ribose 1,5-phosphomutase, EC 5.4.2.2
   Ribose 1-phosphate <-> alpha-D-Ribose 5-phosphate  (cytosol)
   Genes: CP102285_1_363

12. ATP:D-fructose 6-phosphotransferase, EC 2.7.1.1, 2.7.1.2
   ATP + FRUCTOSE -> H+ + ADP + 6-O-phosphonato-beta-D-fructofuranose  (cytosol)
   Genes: CP102285_1_3831

Genes: CP102285_1_3831, CP102285_1_1823, CP102285_1_2662, CP102285_1_363